A KEGG organism pathway
Organism: Bacillus albus (Prokaryotes > Bacteria > Bacilli > Bacillus) (part 5 of 8)
Genes are placed on KEGG's reference pathway by orthology. The organism may not use every step.

## Reaction sequence 74 (genes listed for only part of it)
(3) O-Phospho-L-serine <=> L-Serine. Reaction R00582. No gene is listed for this step.

## Reaction sequence 75 (genes listed for only part of it)
(1) Triacylglycerol <=> 1,2-Diacyl-sn-glycerol. Triacylglycerol + H2O <=> 1,2-Diacyl-sn-glycerol + Fatty acid (R02250, EC 3.1.1.3). Catalysed by triacylglycerol lipase: QRY64_15155, QRY64_27240.
(2) 1,2-Diacyl-sn-glycerol <=> 1-Acylglycerol. 1,2-Diacyl-sn-glycerol + H2O <=> 1-Acylglycerol + Fatty acid (R02687, EC 3.1.1.3). Catalysed by triacylglycerol lipase: QRY64_15155, QRY64_27240.
(3) 1-Acylglycerol <=> Glycerol. Reaction R01351. No gene is listed for this step.

## Reaction sequence 76
(1) Starch <=> D-Glucose 1-phosphate. Starch + Orthophosphate <=> Amylose + D-Glucose 1-phosphate (R02111, EC 2.4.1.1). Catalysed by glycogen phosphorylase: glgP (QRY64_27255); pullulanase: pulA (QRY64_15880), pulA (QRY64_26460).
(2) D-Glucose 1-phosphate <=> D-Glucose 6-phosphate (R08639, EC 5.4.2.2). Catalysed by phosphoglucomutase: QRY64_27550.

## Reaction sequence 77 (genes listed for only part of it)
(1) GMP <=> Guanosine. GMP + H2O <=> Guanosine + Orthophosphate (R01227, EC 3.1.3.5). Catalysed by 5'-nucleotidase: QRY64_23435; 5'-nucleotidase / UDP-sugar diphosphatase: QRY64_17940.
(2) Guanosine <=> Guanine. Guanosine + Orthophosphate <=> Guanine + alpha-D-Ribose 1-phosphate (R02147, EC 2.4.2.1). Catalysed by purine-nucleoside phosphorylase: QRY64_23365; purine-nucleoside phosphorylase: deoD; purine-nucleoside/S-methyl-5'-thioadenosine phosphorylase / adenosine deaminase: pgeF.
(3) Guanine <=> Xanthine. Reaction R01676. No gene is listed for this step.
(4) Xanthine <=> Urate. Reaction R02103 or R02107. No gene is listed for this step.

## Reaction sequence 78 (genes listed for only part of it)
(1) D-Glucose 1-phosphate <=> CDP-glucose. CTP + D-Glucose 1-phosphate <=> Diphosphate + CDP-glucose (R00956, EC 2.7.7.33). Catalysed by glucose-1-phosphate cytidylyltransferase: rfbF (QRY64_19470).
(2) CDP-glucose <=> CDP-4-dehydro-6-deoxy-D-glucose. CDP-glucose <=> CDP-4-dehydro-6-deoxy-D-glucose + H2O (R02426, EC 4.2.1.45). Catalysed by CDP-glucose 4,6-dehydratase: rfbG (QRY64_19475).
(3) CDP-4-dehydro-6-deoxy-D-glucose <=> CDP-4-dehydro-3,6-dideoxy-D-glucose. Reaction R03391 or R03392. No gene is listed for this step.
(4) CDP-4-dehydro-3,6-dideoxy-D-glucose <=> CDP-abequose. Reaction R08711. No gene is listed for this step.

## Further reactions
  Propenoyl-CoA <=> Propanoyl-CoA. Propanoyl-CoA + NADP+ <=> Propenoyl-CoA + NADPH + H+ (R00919, EC 1.3.1.-). Catalysed by acrylyl-CoA reductase (NADPH): QRY64_06360.
  (S)-Methylmalonyl-CoA <=> (R)-Methylmalonyl-CoA. (R)-Methylmalonyl-CoA <=> (S)-Methylmalonyl-CoA (R02765, EC 5.1.99.1). Catalysed by methylmalonyl-CoA/ethylmalonyl-CoA epimerase: QRY64_11685.
  Malonyl-CoA <=> 3,5,7,9,11,13,15-Heptaoxo-hexadecanoyl-[acp]. 8 Malonyl-CoA + Acyl-carrier protein <=> 3,5,7,9,11,13,15-Heptaoxo-hexadecanoyl-[acp] + 8 CO2 + 8 CoA (R09258, EC 2.3.1.-). Catalysed by minimal PKS ketosynthase (KS/KS alpha): QRY64_01340.
  3,5,7,9,11,13,15-Heptaoxo-hexadecanoyl-[acp] <=> 7,9,12-Octaketide intermediate 1 (R09259). Catalysed by minimal PKS ketosynthase (KS/KS alpha): QRY64_01340.
  Malonamoyl-[acyl-carrier protein] + Malonyl-CoA <=> 18-Carbamoyl-3,5,7,9,11,13,15,17-octaoxooctadecanoyl-[acp]. Malonamoyl-[acyl-carrier protein] + 8 Malonyl-CoA <=> 18-Carbamoyl-3,5,7,9,11,13,15,17-octaoxooctadecanoyl-[acp] + 8 CO2 + 8 CoA (R11516, EC 2.3.1.260). Catalysed by minimal PKS ketosynthase (KS/KS alpha): QRY64_01340.
  Malonyl-CoA <=> 3,5,7,9,11,13,15,17,19-Nonaoxo-eicosanoyl-[acp]. 10 Malonyl-CoA + Acyl-carrier protein <=> 3,5,7,9,11,13,15,17,19-Nonaoxo-eicosanoyl-[acp] + 10 CO2 + 10 CoA (R06643, EC 2.3.1.235, 2.3.1.-). Catalysed by minimal PKS ketosynthase (KS/KS alpha): QRY64_01340.
  Catechol <=> 2-Hydroxymuconate semialdehyde. Catechol + Oxygen <=> 2-Hydroxymuconate semialdehyde (R00816, EC 1.13.11.2). Catalysed by catechol 2,3-dioxygenase: QRY64_20280, QRY64_24695.
  2-Hydroxymuconate <=> gamma-Oxalocrotonate (R03966, EC 5.3.2.6). Catalysed by 4-oxalocrotonate tautomerase: QRY64_29670.
  Acetaldehyde <=> Acetyl-CoA. Acetaldehyde + CoA + NAD+ <=> Acetyl-CoA + NADH + H+ (R00228, EC 1.2.1.10). Catalysed by acetaldehyde dehydrogenase / alcohol dehydrogenase: adhE (QRY64_24750).
  4-Methylcatechol <=> 2-Hydroxy-5-methyl-cis,cis-muconic semialdehyde. 4-Methylcatechol + Oxygen <=> 2-Hydroxy-5-methyl-cis,cis-muconic semialdehyde (R05295, EC 1.13.11.2). Catalysed by catechol 2,3-dioxygenase: QRY64_20280, QRY64_24695.
  2-Hydroxy-5-methyl-cis,cis-muconate <=> 2-Oxo-5-methyl-cis-muconate (R05389, EC 5.3.2.6). Catalysed by 4-oxalocrotonate tautomerase: QRY64_29670.
  3-Oxo-OPC8-CoA <=> OPC6-CoA. OPC6-CoA + Acetyl-CoA <=> CoA + 3-Oxo-OPC8-CoA (R07891, EC 2.3.1.16). Catalysed by acetyl-CoA acyltransferase: QRY64_27940.
  3-Oxo-OPC6-CoA <=> OPC4-CoA. OPC4-CoA + Acetyl-CoA <=> CoA + 3-Oxo-OPC6-CoA (R07895, EC 2.3.1.16). Catalysed by acetyl-CoA acyltransferase: QRY64_27940.
  3-Oxo-OPC4-CoA <=> (+)-7-Isojasmonic acid CoA. (+)-7-Isojasmonic acid CoA + Acetyl-CoA <=> CoA + 3-Oxo-OPC4-CoA (R07899, EC 2.3.1.16). Catalysed by acetyl-CoA acyltransferase: QRY64_27940.
  Pyruvate <=> Oxaloacetate. ATP + Pyruvate + HCO3- <=> ADP + Orthophosphate + Oxaloacetate (R00344, EC 6.4.1.1). Catalysed by pyruvate carboxylase: pyc (QRY64_22620).
  Acetoacetyl-CoA <=> (R)-3-Hydroxybutanoyl-CoA. (R)-3-Hydroxybutanoyl-CoA + NADP+ <=> Acetoacetyl-CoA + NADPH + H+ (R01977, EC 1.1.1.36). Catalysed by acetoacetyl-CoA reductase: QRY64_09010.
  (R)-3-Hydroxybutanoyl-CoA <=> Crotonoyl-CoA. (R)-3-Hydroxybutanoyl-CoA <=> Crotonoyl-CoA + H2O (R03027, EC 4.2.1.55). Catalysed by 3-hydroxybutyryl-CoA dehydratase: QRY64_08990, QRY64_11770.
  (2S)-Ethylmalonyl-CoA <=> (2R)-Ethylmalonyl-CoA (R09979, EC 5.1.99.1). Catalysed by methylmalonyl-CoA/ethylmalonyl-CoA epimerase: QRY64_11685.
  2-Oxoglutarate <=> L-Glutamate. L-Glutamate + NADP+ + H2O <=> 2-Oxoglutarate + Ammonia + NADPH + H+ (R00248, EC 1.4.1.13). Catalysed by glutamate synthase (NADPH) large chain: QRY64_04945.
  D-Erythrose 4-phosphate + Glycerone phosphate <=> Sedoheptulose 1,7-bisphosphate. Sedoheptulose 1,7-bisphosphate <=> Glycerone phosphate + D-Erythrose 4-phosphate (R01829, EC 4.1.2.13). Catalysed by fructose-bisphosphate aldolase, class II: QRY64_01515, QRY64_29465.
  5-Aminopentanoate <=> 5-Oxopentanoate. 5-Aminopentanoate + 2-Oxoglutarate <=> 5-Oxopentanoate + L-Glutamate (R02274, EC 2.6.1.48). Catalysed by 4-aminobutyrate aminotransferase / (S)-3-amino-2-methylpropionate transaminase / 5-aminovalerate transaminase: gabT.
  5-Oxopentanoate <=> Glutarate. 5-Oxopentanoate + NAD+ + H2O <=> Glutarate + NADH + H+ (R02401, EC 1.2.1.20). Catalysed by succinate-semialdehyde dehydrogenase / glutarate-semialdehyde dehydrogenase: QRY64_01360, gabD.
  L-Lysine <=> D-Lysine (R00460, EC 5.1.1.10). Catalysed by amino-acid racemase: QRY64_13410, QRY64_26725.
  Hydroxypyruvate <=> D-Glycerate. D-Glycerate + NAD+ <=> Hydroxypyruvate + NADH + H+ (R01388, EC 1.1.1.81). Catalysed by glyoxylate/hydroxypyruvate/2-ketogluconate reductase: QRY64_27470.
  D-Glycerate <=> 2-Phospho-D-glycerate. D-Glycerate + ATP <=> 2-Phospho-D-glycerate + ADP (R08572, EC 2.7.1.165). Catalysed by glycerate 2-kinase: QRY64_03285, QRY64_13350.
  2-Phosphoglycolate <=> Glycolate. 2-Phosphoglycolate + H2O <=> Glycolate + Orthophosphate (R01334, EC 3.1.3.18). Catalysed by phosphoglycolate phosphatase: QRY64_04185, QRY64_13395, QRY64_13450, QRY64_17060.
  Glycolate + Oxygen <=> Glyoxylate + Hydrogen peroxide (R00475, EC 1.1.3.15). Catalysed by glycolate dehydrogenase FAD-linked subunit: glcD (QRY64_08915); glycolate dehydrogenase iron-sulfur subunit: QRY64_08910.
  Hydroxypyruvate <=> D-Glycerate. D-Glycerate + NADP+ <=> Hydroxypyruvate + NADPH + H+ (R01392, EC 1.1.1.79, 1.1.1.81). Catalysed by glyoxylate/hydroxypyruvate/2-ketogluconate reductase: QRY64_27470.
  Uridine <=> alpha-D-Ribose 1-phosphate. Uridine + Orthophosphate <=> Uracil + alpha-D-Ribose 1-phosphate (R01876, EC 2.4.2.2). Catalysed by pyrimidine-nucleoside phosphorylase: QRY64_11590, QRY64_23360.
  D-Ribulose 1-phosphate <=> Glycerone phosphate. D-Ribulose 1-phosphate <=> Glycerone phosphate + Glycolaldehyde (R12696, EC 4.1.2.17). Catalysed by L-fuculose-phosphate aldolase: QRY64_04305.
  2-Methoxy-6-all-trans-polyprenyl-1,4-benzoquinol <=> 5-Methoxy-2-methyl-3-(all-trans-polyprenyl)benzene-1,4-diol. S-Adenosyl-L-methionine + 2-Methoxy-6-all-trans-polyprenyl-1,4-benzoquinol <=> S-Adenosyl-L-homocysteine + 5-Methoxy-2-methyl-3-(all-trans-polyprenyl)benzene-1,4-diol (R09737, EC 2.1.1.201). Catalysed by demethylmenaquinone methyltransferase / 2-methoxy-6-polyprenyl-1,4-benzoquinol methylase: menG.
  UDP-glucose <=> UDP-glucuronate. UDP-glucose + H2O + 2 NAD+ <=> UDP-glucuronate + 2 NADH + 2 H+ (R00286, EC 1.1.1.22). Catalysed by UDPglucose 6-dehydrogenase: QRY64_28725.
  Cob(II)yrinate a,c diamide <=> Adenosyl cobyrinate a,c diamide. 2 ATP + 2 Cob(II)yrinate a,c diamide + [Reduced NADPH---hemoprotein reductase] <=> 2 Triphosphate + 2 Adenosyl cobyrinate a,c diamide + [Oxidized NADPH---hemoprotein reductase] (R12184, EC 2.5.1.17). Catalysed by cob(I)alamin adenosyltransferase: QRY64_09805.
  (3S)-3-Hydroxyadipyl-CoA <=> 3-Oxoadipyl-CoA. (3S)-3-Hydroxyadipyl-CoA + NAD+ <=> 3-Oxoadipyl-CoA + NADH + H+ (R06941, EC 1.1.1.157). Catalysed by 3-hydroxybutyryl-CoA dehydrogenase: QRY64_29505.
  3-Oxoadipyl-CoA <=> Succinyl-CoA. Succinyl-CoA + Acetyl-CoA <=> CoA + 3-Oxoadipyl-CoA (R00829, EC 2.3.1.16). Catalysed by acetyl-CoA acyltransferase: QRY64_27940.
  L-Galactose <=> L-Galactono-1,4-lactone. L-Galactose + NAD+ <=> L-Galactono-1,4-lactone + NADH + H+ (R07675, EC 1.1.1.122). Catalysed by D-threo-aldose 1-dehydrogenase: QRY64_19705.
  Oxaloacetate <=> L-Aspartate. L-Aspartate + 2-Oxoglutarate <=> Oxaloacetate + L-Glutamate (R00355, EC 2.6.1.1). Catalysed by aspartate aminotransferase: aspB.
  N-Acetyl-L-citrulline <=> L-Citrulline. N-Acetyl-L-citrulline + H2O <=> Acetate + L-Citrulline (R09107, EC 3.5.1.16). Catalysed by acetylornithine deacetylase: QRY64_13760.
  Anthraniloyl-CoA <=> 2-Methylquinolin-4-ol. Anthraniloyl-CoA + 2 Malonyl-CoA <=> 2-Methylquinolin-4-ol + 3 CO2 + 3 CoA (R12049, EC 2.3.1.-). Catalysed by acyl carrier protein: acpP (QRY64_22135).
  Indoleglycerol phosphate <=> Indole. Indoleglycerol phosphate <=> Indole + D-Glyceraldehyde 3-phosphate (R02340, EC 4.2.1.20). Catalysed by tryptophan synthase alpha chain: trpA; tryptophan synthase beta chain: trpB.
  2,3,4,5-Tetrahydrodipicolinate <=> LL-2,6-Diaminoheptanedioate. LL-2,6-Diaminoheptanedioate + 2-Oxoglutarate <=> 2,3,4,5-Tetrahydrodipicolinate + L-Glutamate + H2O (R07613, EC 2.6.1.83). Catalysed by LL-diaminopimelate aminotransferase: QRY64_16600.
  Acetate <=> Acetyl-CoA. ATP + Acetate + CoA <=> AMP + Diphosphate + Acetyl-CoA (R00235, EC 6.2.1.1). Catalysed by acetyl-CoA synthetase: QRY64_14815, QRY64_26150, acsA (QRY64_26255).
  5,10-Methylenetetrahydrofolate <=> 5-Methyltetrahydrofolate. 5-Methyltetrahydrofolate + NAD+ <=> 5,10-Methylenetetrahydrofolate + NADH + H+ (R07168, EC 1.5.1.54). Catalysed by methionine synthase / methylenetetrahydrofolate reductase (NADH): QRY64_24195.
  2-Oxo-3-hydroxy-4-phosphobutanoate <=> O-Phospho-4-hydroxy-L-threonine. O-Phospho-4-hydroxy-L-threonine + 2-Oxoglutarate <=> 2-Oxo-3-hydroxy-4-phosphobutanoate + L-Glutamate (R05085, EC 2.6.1.52). Catalysed by phosphoserine aminotransferase: serC.
  L-4-Hydroxyphenylglycine + L-Arginine + L-Serine <=> Nocardicin G. 5 ATP + 3 L-4-Hydroxyphenylglycine + L-Arginine + L-Serine + H2O <=> 5 AMP + 5 Diphosphate + Nocardicin G + L-4-Hydroxyphenylglycyl-L-arginine (R10880). Catalysed by MbtH protein: QRY64_14095.
  2-Dehydro-3-deoxy-D-gluconate <=> 2-Dehydro-3-deoxy-6-phospho-D-gluconate. ATP + 2-Dehydro-3-deoxy-D-gluconate <=> ADP + 2-Dehydro-3-deoxy-6-phospho-D-gluconate (R01541, EC 2.7.1.45). Catalysed by 2-dehydro-3-deoxygluconokinase: QRY64_27155.
  D-Glyceraldehyde 3-phosphate <=> 3-Phospho-D-glycerate. D-Glyceraldehyde 3-phosphate + NADP+ + H2O <=> 3-Phospho-D-glycerate + NADPH + H+ (R01058, EC 1.2.1.9). Catalysed by glyceraldehyde-3-phosphate dehydrogenase (NADP+): gapN (QRY64_06670).
  Thiamin monophosphate <=> Thiamine. Thiamin monophosphate + H2O <=> Thiamine + Orthophosphate (R02135, EC 3.1.3.1, 3.1.3.100). Catalysed by alkaline phosphatase: QRY64_17050, QRY64_24635; ribosome biogenesis GTPase / thiamine phosphate phosphatase: rsgA (QRY64_12160), rsgA (QRY64_22195).
  Thiamine <=> Thiamin diphosphate. ATP + Thiamine <=> AMP + Thiamin diphosphate (R00619, EC 2.7.6.2). Catalysed by thiamine pyrophosphokinase: QRY64_22185.
  UDP-N-acetyl-alpha-D-glucosamine <=> UDP-2-acetamido-2,6-dideoxy-beta-L-arabino-hexos-4-ulose. UDP-N-acetyl-alpha-D-glucosamine <=> UDP-2-acetamido-2,6-dideoxy-beta-L-arabino-hexos-4-ulose + H2O (R09697, EC 4.2.1.115). Catalysed by UDP-N-acetylglucosamine 4,6-dehydratase: QRY64_21365.
  2-trans,6-trans-Farnesal <=> Farnesoic acid. 2-trans,6-trans-Farnesal + NAD+ + H2O <=> Farnesoic acid + NADH + H+ (R08146, EC 1.2.1.3). Catalysed by aldehyde dehydrogenase (NAD+): QRY64_08855, QRY64_16255, dhaS.
  L-Threonine <=> 2-Oxobutanoate. L-Threonine <=> 2-Oxobutanoate + Ammonia (R00996, EC 4.3.1.19). Catalysed by threonine dehydratase: ilvA (QRY64_11365), tdcB (QRY64_14595).
  7,8-Dihydroneopterin 3'-triphosphate <=> 6-Pyruvoyltetrahydropterin. 7,8-Dihydroneopterin 3'-triphosphate <=> 6-Pyruvoyltetrahydropterin + Triphosphate (R04286, EC 4.2.3.12). Catalysed by 6-pyruvoyltetrahydropterin/6-carboxytetrahydropterin synthase: queD.
  (2S)-3-Sulfolactaldehyde <=> (S)-3-Sulfolactate. (2S)-3-Sulfolactaldehyde + NADP+ + H2O <=> (S)-3-Sulfolactate + NADPH + H+ (R11678, EC 1.2.1.97). Catalysed by 3-sulfolactaldehyde dehydrogenase: QRY64_13725.
  Ammonia <=> L-Glutamine. ATP + L-Glutamate + Ammonia <=> ADP + Orthophosphate + L-Glutamine (R00253, EC 6.3.1.2). Catalysed by glutamine synthetase: glnA (QRY64_21120).
  (2R)-3-Sulfolactate <=> 3-Sulfopyruvate. (2R)-3-Sulfolactate + NAD+ <=> 3-Sulfopyruvate + NADH + H+ (R07136, EC 1.1.1.37). Catalysed by malate dehydrogenase: mdh.
  L-Arginine <=> L-Ornithine + Urea. L-Arginine + H2O <=> L-Ornithine + Urea (R00551, EC 3.5.3.1). Catalysed by arginase: rocF (QRY64_03290).
  L-Aspartate 4-semialdehyde <=> L-2,4-Diaminobutanoate. L-Glutamate + L-Aspartate 4-semialdehyde <=> 2-Oxoglutarate + L-2,4-Diaminobutanoate (R06977, EC 2.6.1.76). Catalysed by diaminobutyrate-2-oxoglutarate transaminase: ectB (QRY64_18710).
  Propanoyl-CoA <=> Propenoyl-CoA. Electron-transferring flavoprotein + Propanoyl-CoA <=> Reduced electron-transferring flavoprotein + Propenoyl-CoA (R04432, EC 1.3.8.1). Catalysed by butyryl-CoA dehydrogenase: acdA.
  3-Oxopropanoate <=> Acetyl-CoA. 3-Oxopropanoate + CoA + NAD+ <=> Acetyl-CoA + CO2 + NADH + H+ (R00705, EC 1.2.1.18, 1.2.1.27). Catalysed by malonate-semialdehyde dehydrogenase (acetylating) / methylmalonate-semialdehyde dehydrogenase: QRY64_01530, QRY64_14015.
  3-Oxopropanoate <=> Acetyl-CoA. 3-Oxopropanoate + CoA + NADP+ <=> Acetyl-CoA + CO2 + NADPH + H+ (R00706, EC 1.2.1.18). Catalysed by malonate-semialdehyde dehydrogenase (acetylating) / methylmalonate-semialdehyde dehydrogenase: QRY64_01530, QRY64_14015.
  O-Phospho-L-homoserine <=> L-Threonine. O-Phospho-L-homoserine + H2O <=> L-Threonine + Orthophosphate (R01466, EC 4.2.3.1). Catalysed by threonine synthase: thrC (QRY64_11970).
  Acetoacetate <=> (R)-3-Hydroxybutanoate. (R)-3-Hydroxybutanoate + NAD+ <=> Acetoacetate + NADH + H+ (R01361, EC 1.1.1.30). Catalysed by 3-hydroxybutyrate dehydrogenase: QRY64_23065.
  L-Serine <=> Pyruvate. L-Serine <=> Pyruvate + Ammonia (R00220, EC 4.3.1.17, 4.3.1.19). Catalysed by L-serine dehydratase: sdaAA (QRY64_18695), QRY64_18700, sdaAA (QRY64_23625), sdaAB (QRY64_23630); threonine dehydratase: ilvA, tdcB.
  3-Aminopropanal <=> beta-Alanine. 3-Aminopropanal + NAD+ + H2O <=> beta-Alanine + NADH + H+ (R00904, EC 1.2.1.3). Catalysed by aldehyde dehydrogenase (NAD+): QRY64_08855, QRY64_16255, dhaS.
  8-Amino-7-(carboxyamino)nonanoate <=> Dethiobiotin. 8-Amino-7-(carboxyamino)nonanoate + ATP <=> Dethiobiotin + ADP + Orthophosphate (R12934, EC 6.3.3.3). Catalysed by dethiobiotin synthetase: bioD.
  Decaprenol phosphate + UDP-N-acetyl-D-glucosamine <=> GlcNAc-pyrophosphoryldecaprenol. UDP-N-acetyl-D-glucosamine + Decaprenol phosphate <=> UMP + GlcNAc-pyrophosphoryldecaprenol (R12075, EC 2.7.8.35). Catalysed by UDP-GlcNAc:undecaprenyl-phosphate/decaprenyl-phosphate GlcNAc-1-phosphate transferase: QRY64_28730.
  1D-myo-Inositol 3-phosphate <=> myo-Inositol. 1D-myo-Inositol 3-phosphate + H2O <=> myo-Inositol + Orthophosphate (R01187, EC 3.1.3.25). Catalysed by myo-inositol-1(or 4)-monophosphatase: QRY64_22675.
  UDP-alpha-D-galactose <=> UDP-glucose. UDP-glucose <=> UDP-alpha-D-galactose (R00291, EC 5.1.3.2). Catalysed by UDP-glucose 4-epimerase: QRY64_03920, QRY64_04835, galE (QRY64_29080), galE (QRY64_29085), galE (QRY64_30020).
  1-Acyl-sn-glycerol 3-phosphate <=> Phosphatidate. Phosphatidate + CoA <=> 1-Acyl-sn-glycerol 3-phosphate + Acyl-CoA (R02241, EC 2.3.1.51). Catalysed by 1-acyl-sn-glycerol-3-phosphate acyltransferase: QRY64_03500, QRY64_13500.
  [Lipoyl-carrier protein E2]-N6-octanoyl-L-lysine <=> Enzyme N6-(dihydrolipoyl)lysine. [Lipoyl-carrier protein E2]-N6-octanoyl-L-lysine + [Fe-S] cluster scaffold protein carrying a [4Fe-4S]2+ cluster + 2 S-Adenosyl-L-methionine + 2 Reduced [2Fe-2S] ferredoxin + 8 H+ <=> Enzyme N6-(dihydrolipoyl)lysine + [Fe-S] cluster scaffold protein + 2 Hydrogen sulfide + 4 Fe2+ + 2 L-Methionine + 2 5'-Deoxyadenosine + 2 Oxidized [2Fe-2S] ferredoxin (R12423, EC 2.8.1.8). Catalysed by lipoyl synthase: lipA.
  2,5-Dioxopentanoate <=> 2-Oxoglutarate. 2,5-Dioxopentanoate + NADP+ + H2O <=> 2-Oxoglutarate + NADPH + H+ (R00264, EC 1.2.1.3). Catalysed by aldehyde dehydrogenase (NAD+): QRY64_08855, QRY64_16255, dhaS.
  1,6-Anhydro-N-acetyl-beta-muramate <=> N-Acetylmuramic acid 6-phosphate. ATP + 1,6-Anhydro-N-acetyl-beta-muramate + H2O <=> ADP + N-Acetylmuramic acid 6-phosphate (R12755, EC 2.7.1.170). Catalysed by anhydro-N-acetylmuramic acid kinase: anmK (QRY64_14575).
  dTDP-4-amino-4,6-dideoxy-D-glucose <=> dTDP-4-acetamido-4,6-dideoxy-D-glucose. Acetyl-CoA + dTDP-4-amino-4,6-dideoxy-D-glucose <=> CoA + dTDP-4-acetamido-4,6-dideoxy-D-glucose (R10174, EC 2.3.1.209). Catalysed by dTDP-4-amino-4,6-dideoxy-D-glucose acyltransferase: QRY64_01625, QRY64_11870.
  Chorismate <=> Prephenate (R01715, EC 5.4.99.5). Catalysed by 3-deoxy-7-phosphoheptulonate synthase / chorismate mutase: QRY64_16860.
  Prephenate <=> Phenylpyruvate. Prephenate <=> Phenylpyruvate + H2O + CO2 (R01373, EC 4.2.1.51). Catalysed by prephenate dehydratase: pheA (QRY64_25065).
  Phenylpyruvate <=> L-Phenylalanine. L-Phenylalanine + 2-Oxoglutarate <=> Phenylpyruvate + L-Glutamate (R00694, EC 2.6.1.1, 2.6.1.9). Catalysed by aspartate aminotransferase: aspB; histidinol-phosphate aminotransferase: hisC.
  Prephenate <=> 3-(4-Hydroxyphenyl)pyruvate. Prephenate + NAD+ <=> 3-(4-Hydroxyphenyl)pyruvate + CO2 + NADH + H+ (R01728, EC 1.3.1.12). Catalysed by prephenate dehydrogenase: tyrA (QRY64_16845).
  alpha-D-Glucose 6-phosphate <=> D-Glucose 1-phosphate. D-Glucose 1-phosphate <=> alpha-D-Glucose 6-phosphate (R00959, EC 5.4.2.2). Catalysed by phosphoglucomutase: QRY64_27550.
  L-Ornithine <=> D-Ornithine (R00672, EC 5.1.1.10). Catalysed by amino-acid racemase: QRY64_13410, QRY64_26725.
  L-Arogenate <=> L-Phenylalanine. L-Arogenate <=> L-Phenylalanine + H2O + CO2 (R00691, EC 4.2.1.51). Catalysed by prephenate dehydratase: pheA.
  L-Glutamate 5-semialdehyde <=> L-Glutamate. L-Glutamate 5-semialdehyde + NADP+ + H2O <=> L-Glutamate + NADPH + H+ (R13148, EC 1.2.1.88). Catalysed by 1-pyrroline-5-carboxylate dehydrogenase: pruA (QRY64_04110).
  Nitrate <=> Nitrite. Nitrate + Hydroquinone <=> Nitrite + Quinone + H2O (R09497, EC 1.7.5.1). Catalysed by nitrate reductase / nitrite oxidoreductase, alpha subunit: QRY64_12850; nitrate reductase / nitrite oxidoreductase, beta subunit: narH; nitrate reductase gamma subunit: narI.
  UDP-N-acetyl-alpha-D-glucosamine <=> UDP-N-acetyl-D-mannosamine (R00420, EC 5.1.3.14). Catalysed by UDP-N-acetylglucosamine 2-epimerase (non-hydrolysing): wecB (QRY64_28720).
  Hexadecanoic acid <=> Palmitoyl-CoA. ATP + Hexadecanoic acid + CoA <=> AMP + Palmitoyl-CoA + Diphosphate (R01280, EC 6.2.1.3). Catalysed by long-chain-fatty-acid---CoA ligase: QRY64_01350, QRY64_07970, QRY64_25515.
  Ubiquinone + NADH + H+ => Ubiquinol + NAD+. Ubiquinone + NADH + H+ + 4 H+ <=> Ubiquinol + NAD+ + 4 H+ (R11945, EC 7.1.1.2). Catalysed by NADH-quinone oxidoreductase subunit A: nuoA (QRY64_29270); NADH-quinone oxidoreductase subunit B: nuoB (QRY64_29265); NADH-quinone oxidoreductase subunit C: QRY64_29260; NADH-quinone oxidoreductase subunit D: nuoD (QRY64_29255); NADH-quinone oxidoreductase subunit H: nuoH (QRY64_29250); NADH-quinone oxidoreductase subunit I: nuoI (QRY64_29245); NADH-quinone oxidoreductase subunit J: QRY64_29240; NADH-quinone oxidoreductase subunit K: nuoK (QRY64_29235); NADH-quinone oxidoreductase subunit L: nuoL (QRY64_29230); NADH-quinone oxidoreductase subunit M: QRY64_29225; NADH-quinone oxidoreductase subunit N: nuoN (QRY64_29220).
  D-Ribose 5-phosphate <=> 5-Phospho-alpha-D-ribose 1-diphosphate. ATP + D-Ribose 5-phosphate <=> AMP + 5-Phospho-alpha-D-ribose 1-diphosphate (R01049, EC 2.7.6.1). Catalysed by ribose-phosphate pyrophosphokinase: QRY64_02630.
  D-Ribose 5-phosphate + D-Glyceraldehyde 3-phosphate + L-Glutamine <=> Pyridoxal phosphate. D-Ribose 5-phosphate + D-Glyceraldehyde 3-phosphate + L-Glutamine <=> Pyridoxal phosphate + L-Glutamate + 3 H2O + Orthophosphate (R10089, EC 4.3.3.6). Catalysed by pyridoxal 5'-phosphate synthase pdxS subunit: pdxS (QRY64_02420); pyridoxal 5'-phosphate synthase pdxT subunit: pdxT (QRY64_02425).
  2-Oxoadipate <=> Glutaryl-CoA. 2-Oxoadipate + CoA + NAD+ <=> Glutaryl-CoA + CO2 + NADH + H+ (R01933, EC 1.2.1.-). Catalysed by dihydrolipoyl dehydrogenase: lpdA; 2-oxoglutarate dehydrogenase E2 component (dihydrolipoamide succinyltransferase): odhB.
  Malonyl-[acyl-carrier protein] + Hexadecanoyl-[acp] <=> 3-Oxostearoyl-[acp]. Hexadecanoyl-[acp] + Malonyl-[acyl-carrier protein] <=> 3-Oxostearoyl-[acp] + Acyl-carrier protein + CO2 (R07762, EC 2.3.1.179). Catalysed by 3-oxoacyl-[acyl-carrier-protein] synthase II: fabF.
  3-Oxostearoyl-[acp] <=> (3R)-3-Hydroxyoctadecanoyl-[acyl-carrier protein]. 3-Oxostearoyl-[acp] + NADPH + H+ <=> (3R)-3-Hydroxyoctadecanoyl-[acyl-carrier protein] + NADP+ (R07763, EC 1.1.1.100). Catalysed by 3-oxoacyl-[acyl-carrier protein] reductase: QRY64_11335, QRY64_18270, QRY64_19310, fabG, QRY64_21565, QRY64_26045.
  (3R)-3-Hydroxyoctadecanoyl-[acyl-carrier protein] <=> (2E)-Octadecenoyl-[acp]. (3R)-3-Hydroxyoctadecanoyl-[acyl-carrier protein] <=> (2E)-Octadecenoyl-[acp] + H2O (R07764, EC 2.3.1.-, 4.2.1.-). Catalysed by 3-hydroxyacyl-[acyl-carrier-protein] dehydratase: QRY64_16605, fabZ.
  (2E)-Octadecenoyl-[acp] <=> Octadecanoyl-[acyl-carrier protein]. (2E)-Octadecenoyl-[acp] + NADH + H+ <=> Octadecanoyl-[acyl-carrier protein] + NAD+ (R07765, EC 1.3.1.9). Catalysed by enoyl-[acyl-carrier protein] reductase I: fabI.
  Octanoic acid <=> [Lipoyl-carrier protein E2]-N6-octanoyl-L-lysine. ATP + Octanoic acid + Lipoyl-carrier protein E2 <=> [Lipoyl-carrier protein E2]-N6-octanoyl-L-lysine + AMP + Diphosphate (R12429, EC 6.3.1.20). Catalysed by lipoate---protein ligase: QRY64_07960.
  Retinol <=> Retinal. Retinol + NAD+ <=> Retinal + NADH + H+ (R02124, EC 1.1.1.1). Catalysed by alcohol dehydrogenase: eutG (QRY64_13405), QRY64_20165; S-(hydroxymethyl)glutathione dehydrogenase / alcohol dehydrogenase: QRY64_17735; alcohol dehydrogenase, propanol-preferring: adhP (QRY64_13620).
  CoA <=> Acyl-carrier protein. CoA + Apo-[acyl-carrier protein] <=> Adenosine 3',5'-bisphosphate + Acyl-carrier protein (R01625, EC 2.7.8.7, 2.7.8.-). Catalysed by holo-[acyl-carrier protein] synthase: acpS (QRY64_03670); 4'-phosphopantetheinyl transferase: QRY64_01310, sfp (QRY64_14105).
  Butanoyl-CoA <=> Acetoacetyl-CoA. Butanoyl-CoA + Acetoacetate <=> Butanoic acid + Acetoacetyl-CoA (R01365, EC 2.8.3.9). Catalysed by acetate CoA/acetoacetate CoA-transferase alpha subunit: atoD (QRY64_13750); acetate CoA/acetoacetate CoA-transferase beta subunit: QRY64_13755.
  Acetoacetyl-CoA <=> Acetoacetate. Acetoacetyl-CoA + Acetate <=> Acetoacetate + Acetyl-CoA (R01359, EC 2.8.3.8). Catalysed by acetate CoA/acetoacetate CoA-transferase alpha subunit: atoD; acetate CoA/acetoacetate CoA-transferase beta subunit: QRY64_13755.
  Acetoacetyl-CoA <=> (S)-3-Hydroxybutanoyl-CoA. (S)-3-Hydroxybutanoyl-CoA + NADP+ <=> Acetoacetyl-CoA + NADPH + H+ (R01976, EC 1.1.1.157). Catalysed by 3-hydroxybutyryl-CoA dehydrogenase: QRY64_29505.
  (R)-3-Hydroxybutanoyl-CoA <=> Poly-beta-hydroxybutyrate. n (R)-3-Hydroxybutanoyl-CoA <=> Poly-beta-hydroxybutyrate + n CoA (R04254, EC 2.3.1.304). Catalysed by poly[(R)-3-hydroxyalkanoate] polymerase subunit PhaC: phaC (QRY64_09015).
  3-Oxopropanoate <=> beta-Alanine. beta-Alanine + 2-Oxoglutarate <=> 3-Oxopropanoate + L-Glutamate (R00908, EC 2.6.1.19). Catalysed by 4-aminobutyrate aminotransferase / (S)-3-amino-2-methylpropionate transaminase / 5-aminovalerate transaminase: gabT.
  Propanoyl-CoA <=> Propanoyl phosphate. Propanoyl-CoA + Orthophosphate <=> Propanoyl phosphate + CoA (R00921, EC 2.3.1.8). Catalysed by phosphate acetyltransferase: pta.
  Propanoyl-CoA <=> 2-Methylacetoacetyl-CoA. Propanoyl-CoA + Acetyl-CoA <=> CoA + 2-Methylacetoacetyl-CoA (R00927, EC 2.3.1.16). Catalysed by acetyl-CoA acyltransferase: QRY64_27940.
  Propanoyl-CoA <=> Enzyme N6-(S-propyldihydrolipoyl)lysine. Propanoyl-CoA + Enzyme N6-(dihydrolipoyl)lysine <=> CoA + Enzyme N6-(S-propyldihydrolipoyl)lysine (R10998, EC 2.3.1.168). Catalysed by 2-oxoisovalerate dehydrogenase E2 component (dihydrolipoyl transacylase): QRY64_23720.
  Fumarate <=> L-Aspartate. L-Aspartate <=> Fumarate + Ammonia (R00490, EC 4.3.1.1). Catalysed by aspartate ammonia-lyase: aspA (QRY64_05395), aspA (QRY64_11150), aspA (QRY64_17750).
  L-Glutamate <=> L-Glutamine. L-Glutamine + H2O <=> L-Glutamate + Ammonia (R00256, EC 3.5.1.2, 6.3.5.5). Catalysed by glutaminase: glsA (QRY64_04800), glsA (QRY64_17900); carbamoyl-phosphate synthase large subunit: carB; carbamoyl-phosphate synthase small subunit: QRY64_22325; phosphoribosylformylglycinamidine synthase subunit PurQ / glutaminase: purQ.
  2-Oxoglutaramate <=> 2-Oxoglutarate. 2-Oxoglutaramate + H2O <=> 2-Oxoglutarate + Ammonia (R00269, EC 3.5.1.3). Catalysed by omega-amidase: QRY64_23085.
  L-Glutamate <=> D-Glutamate (R00260, EC 5.1.1.3). Catalysed by glutamate racemase: racE (QRY64_06660), racE (QRY64_25360).
  2-Oxoglutarate <=> L-Glutamate. 2 L-Glutamate + NADP+ <=> L-Glutamine + 2-Oxoglutarate + NADPH + H+ (R00114, EC 1.4.1.13). Catalysed by glutamate synthase (NADPH) large chain: QRY64_04945.
  L-Glutamate <=> (S)-1-Pyrroline-5-carboxylate. (S)-1-Pyrroline-5-carboxylate + NAD+ + 2 H2O <=> L-Glutamate + NADH + H+ (R00707, EC 1.2.1.88). Catalysed by 1-pyrroline-5-carboxylate dehydrogenase: pruA.
  2-Oxoglutarate <=> L-Glutamate. L-Glutamate + NAD+ + H2O <=> 2-Oxoglutarate + Ammonia + NADH + H+ (R00243, EC 1.4.1.2). Catalysed by glutamate dehydrogenase: gudB (QRY64_09865).
  Glyoxylate <=> Glycolate. Glycolate + NADP+ <=> Glyoxylate + NADPH + H+ (R00465, EC 1.1.1.79). Catalysed by glyoxylate/hydroxypyruvate/2-ketogluconate reductase: QRY64_27470.
  (4R)-4-Hydroxy-2-oxoglutarate <=> L-erythro-4-Hydroxyglutamate. L-erythro-4-Hydroxyglutamate + 2-Oxoglutarate <=> (4R)-4-Hydroxy-2-oxoglutarate + L-Glutamate (R05052, EC 2.6.1.1). Catalysed by aspartate aminotransferase: aspB.
  L-erythro-4-Hydroxyglutamate <=> L-1-Pyrroline-3-hydroxy-5-carboxylate. L-1-Pyrroline-3-hydroxy-5-carboxylate + NAD+ + 2 H2O <=> L-erythro-4-Hydroxyglutamate + NADH + H+ (R04444, EC 1.2.1.88). Catalysed by 1-pyrroline-5-carboxylate dehydrogenase: pruA.
  L-erythro-4-Hydroxyglutamate <=> L-1-Pyrroline-3-hydroxy-5-carboxylate. L-1-Pyrroline-3-hydroxy-5-carboxylate + NADP+ + 2 H2O <=> L-erythro-4-Hydroxyglutamate + NADPH + H+ (R04445, EC 1.2.1.88). Catalysed by 1-pyrroline-5-carboxylate dehydrogenase: pruA.
  L-erythro-4-Hydroxyglutamate <=> L-4-Hydroxyglutamate semialdehyde. L-erythro-4-Hydroxyglutamate + NADH + H+ <=> L-4-Hydroxyglutamate semialdehyde + NAD+ + H2O (R05051, EC 1.2.1.88). Catalysed by 1-pyrroline-5-carboxylate dehydrogenase: pruA.
  (4R)-4-Hydroxy-2-oxoglutarate <=> L-erythro-4-Hydroxyglutamate. D-Aspartate + (4R)-4-Hydroxy-2-oxoglutarate <=> Oxaloacetate + L-erythro-4-Hydroxyglutamate (R05053, EC 2.6.1.21). Catalysed by D-alanine transaminase: dat (QRY64_13570), QRY64_28885.
  Glyoxylate <=> Glycolate. Glycolate + Acceptor <=> Glyoxylate + Reduced acceptor (R00476, EC 1.1.99.14). Catalysed by glycolate dehydrogenase FAD-linked subunit: glcD; glycolate dehydrogenase iron-sulfur subunit: QRY64_08910.
  Pyridoxine <=> Pyridoxine phosphate. ATP + Pyridoxine <=> ADP + Pyridoxine phosphate (R01909, EC 2.7.1.35). Catalysed by pyridoxine kinase: pdxK (QRY64_29845).
  Glycine <=> L-2-Amino-3-oxobutanoic acid. Acetyl-CoA + Glycine <=> CoA + L-2-Amino-3-oxobutanoic acid (R00371, EC 2.3.1.29). Catalysed by glycine C-acetyltransferase: QRY64_05445.
  Ammonia <=> Hydroxylamine. Ammonia + NAD+ + H2O <=> Hydroxylamine + NADH + H+ (R00143, EC 1.7.99.1). Catalysed by hydroxylamine reductase: hcp (QRY64_19855).

Name of this pathway: Metabolic pathways - Bacillus albus
KEGG pathway balu01100
